One subsystem of BiGGr 562_28203, a genome-scale metabolic model of Escherichia coli (genome 562.28203): 6 reactions.
The model file names no subsystems; reactions are grouped by the subsystem or pathway that their identifiers have in BiGG, VMH, KEGG or MetaCyc, so a group may be only a fragment of its pathway.

Boundary reactions, cytosol, leaves the system: S-adenosyl-4-methylthio-2-oxobutanoate; 5-deoxy-D-ribose; oxamate; ammonioacetaldehyde; p-cresol; (2R,4S)-2-methyltetrahydrofuran-2,3,3,4-tetrol.

Subsystem: Intracellular demand